Shewanella_pealeana_ATCC_700345_SEED_model (yw595/SEED): LOS core oligosaccharide biosynthesis
Organism: Shewanella pealeana ATCC 700345
5 reactions and 4 genes.

reaction | equation | compartment | EC | gene rule | PMID
rxn00358: UDP-D-galactopyranose furanomutase | UDP-galactose ⇌ UDP-D-galacto-1,4-furanose | cytosol | 5.4.99.9 | peg.535 | -
rxn03917: sedoheptulose 7-phosphate isomerase | Sedoheptulose7-phosphate ⇌ D-Glycero-D-manno-heptose7-phosphate | cytosol | 5.-.-.- | peg.228 | -
rxn03918: D-glycero-D-manno-heptose 7-phosphate kinase | ATP + D-Glycero-D-manno-heptose7-phosphate ⇌ ADP + D-Glycero-D-manno-heptose1-7-bisphosphate | cytosol | 2.7.-.- | peg.568 | -
rxn03919: D-glycero-D-manno-heptose 1,7-bisphosphate phosphatase | H2O + D-Glycero-D-manno-heptose1-7-bisphosphate → Phosphate + H+ + D-Glycero-D-manno-heptose1-phosphate | cytosol | 3.1.-.- | peg.1476 | -
rxn03916: D-glycero-D-manno-hepose 1-phosphate adenyltransferase | ATP + D-Glycero-D-manno-heptose1-phosphate ⇌ PPi + ADP-D-glycero-D-manno-heptose | cytosol | 2.7.-.- | peg.568 | -